Fluorobenzoate degradation - Psychrobacter sp. PAMC27889
KEGG pathway psyp00364
Organism: Psychrobacter sp. PAMC27889 (Prokaryotes > Bacteria > other Gammaproteobacteria > Psychrobacter)
The steps and any description are KEGG's general ones. This genome's genes are matched to them by orthology.
Only part of this genome's gene assignments is listed here.
Class: Metabolism > Xenobiotics biodegradation and metabolism

## Reactions
  2-Fluorobenzoate => 2-Fluorocyclohexadiene-cis,cis-1,2-diol-1-carboxylate. 2-Fluorobenzoate + NADH + H+ + Oxygen <=> 2-Fluorocyclohexadiene-cis,cis-1,2-diol-1-carboxylate + NAD+ (R08100, EC 1.14.12.10). Catalysed by benzoate/toluate 1,2-dioxygenase subunit alpha: benA (E5677_05465); benzoate/toluate 1,2-dioxygenase subunit beta: benB (E5677_05460).
  2-Fluorobenzoate => 6-Fluorocyclohexadiene-cis,cis-1,2-diol-1-carboxylate. 2-Fluorobenzoate + NADH + H+ + Oxygen <=> 6-Fluorocyclohexadiene-cis,cis-1,2-diol-1-carboxylate + NAD+ (R08101, EC 1.14.12.10). Catalysed by benzoate/toluate 1,2-dioxygenase subunit alpha: benA; benzoate/toluate 1,2-dioxygenase subunit beta: benB.
  3-Fluorocatechol => 2-Fluoro-cis,cis-muconate. 3-Fluorocatechol + Oxygen <=> 2-Fluoro-cis,cis-muconate (R08114, EC 1.13.11.1). Catalysed by catechol 1,2-dioxygenase: catA (E5677_05470).
  4-Fluorocatechol => 3-Fluoro-cis,cis-muconate. 4-Fluorocatechol + Oxygen <=> 3-Fluoro-cis,cis-muconate (R08115, EC 1.13.11.1). Catalysed by catechol 1,2-dioxygenase: catA.
  3-Fluoro-cis,cis-muconate <=> 4-Fluoromuconolactone (R08116, EC 5.5.1.1). Catalysed by muconate cycloisomerase: E5677_05480.
  3-Fluorobenzoate => 3-Fluorocyclohexadiene-cis,cis-1,2-diol-1-carboxylate. 3-Fluorobenzoate + NADH + Oxygen + H+ <=> 3-Fluorocyclohexadiene-cis,cis-1,2-diol-1-carboxylate + NAD+ (R08108, EC 1.14.12.10). Catalysed by benzoate/toluate 1,2-dioxygenase subunit alpha: benA; benzoate/toluate 1,2-dioxygenase subunit beta: benB.
  3-Fluorocyclohexadiene-cis,cis-1,2-diol-1-carboxylate => 3-Fluorocatechol. 3-Fluorocyclohexadiene-cis,cis-1,2-diol-1-carboxylate + NAD+ <=> 3-Fluorocatechol + NADH + CO2 + H+ (R08111, EC 1.3.1.25). Catalysed by dihydroxycyclohexadiene carboxylate dehydrogenase: E5677_05445.
  3-Fluorobenzoate => 5-Fluorocyclohexadiene-cis,cis-1,2-diol-1-carboxylate. 3-Fluorobenzoate + NADH + H+ + Oxygen <=> 5-Fluorocyclohexadiene-cis,cis-1,2-diol-1-carboxylate + NAD+ (R08109, EC 1.14.12.10). Catalysed by benzoate/toluate 1,2-dioxygenase subunit alpha: benA; benzoate/toluate 1,2-dioxygenase subunit beta: benB.
  5-Fluorocyclohexadiene-cis,cis-1,2-diol-1-carboxylate => 4-Fluorocatechol. 5-Fluorocyclohexadiene-cis,cis-1,2-diol-1-carboxylate + NAD+ <=> 4-Fluorocatechol + NADH + CO2 + H+ (R08112, EC 1.3.1.25). Catalysed by dihydroxycyclohexadiene carboxylate dehydrogenase: E5677_05445.
  4-Fluorobenzoate => 4-Fluorocyclohexadiene-cis,cis-1,2-diol-1-carboxylate. 4-Fluorobenzoate + NADH + H+ + Oxygen <=> 4-Fluorocyclohexadiene-cis,cis-1,2-diol-1-carboxylate + NAD+ (R08110, EC 1.14.12.10). Catalysed by benzoate/toluate 1,2-dioxygenase subunit alpha: benA; benzoate/toluate 1,2-dioxygenase subunit beta: benB.
  4-Fluorocyclohexadiene-cis,cis-1,2-diol-1-carboxylate => 4-Fluorocatechol. 4-Fluorocyclohexadiene-cis,cis-1,2-diol-1-carboxylate + NAD+ <=> 4-Fluorocatechol + NADH + CO2 + H+ (R08113, EC 1.3.1.25). Catalysed by dihydroxycyclohexadiene carboxylate dehydrogenase: E5677_05445.
